L-lysine fermentation to acetate and butanoate in Faecalibacterium taiwanense
Subsystem of faecalibacterium_taiwanense (brovolia/bacmodel), a genome-scale metabolic model of Faecalibacterium taiwanense. It holds 24 reactions and 5 genes.

reaction | equation | compartment | EC | gene rule | PMID
ATP:acetate phosphotransferase | ATP + Acetate <-> ADP + Acetylphosphate | cytosol | 2.7.2.1 | scaffold5_size311984_32 | -
acetyl-CoA:phosphate acetyltransferase | Phosphate + Acetyl-CoA <-> CoA + Acetylphosphate | cytosol | 2.3.1.8 | scaffold3_size318724_201 | -
Succinyl-CoA:acetyl-CoA C-acyltransferase | CoA + 3-Oxoadipyl-CoA -> Acetyl-CoA + Succinyl-CoA | cytosol | 2.3.1.16, 2.3.1.9 | scaffold2_size492260_286 | -
Acetyl-CoA:acetyl-CoA C-acetyltransferase | 2 Acetyl-CoA <-> CoA + Acetoacetyl-CoA | cytosol | 2.3.1.16, 2.3.1.9 | scaffold2_size492260_286 | -
acetyl-CoA:propanoyl-CoA 2-C-acetyltransferase | Acetyl-CoA + Propionyl-CoA <-> CoA + 2-Methylacetoacetyl-CoA | cytosol | 2.3.1.16, 2.3.1.9 | scaffold2_size492260_286 | -
butanoyl-CoA:acetyl-CoA C-butanoyltransferase | Acetyl-CoA + Butyryl-CoA <-> CoA + 3-Oxohexanoyl-CoA | cytosol | 2.3.1.16, 2.3.1.9 | scaffold2_size492260_286 | -
Octanoyl-CoA:acetyl-CoA C-acyltransferase | Acetyl-CoA + Octanoyl-CoA <-> CoA + 3-Oxodecanoyl-CoA | cytosol | 2.3.1.16, 2.3.1.9 | scaffold2_size492260_286 | -
myristoyl-CoA:acetylCoA C-myristoyltransferase | Acetyl-CoA + Myristoyl-CoA <-> CoA + 3-Oxopalmitoyl-CoA | cytosol | 2.3.1.16, 2.3.1.9 | scaffold2_size492260_286 | -
Decanoyl-CoA:acetyl-CoA C-acyltransferase | Acetyl-CoA + Decanoyl-CoA <-> CoA + 3-Oxododecanoyl-CoA | cytosol | 2.3.1.16, 2.3.1.9 | scaffold2_size492260_286 | -
Hexanoyl-CoA:acetyl-CoA C-acyltransferase | Acetyl-CoA + Hexanoyl-CoA <-> CoA + 3-Oxooctanoyl-CoA | cytosol | 2.3.1.16, 2.3.1.9 | scaffold2_size492260_286 | -
rxn03796 | CoA + Benzoyl acetyl-CoA <-> H+ + Acetyl-CoA + Benzoyl-CoA | cytosol | 2.3.1.16, 2.3.1.9 | scaffold2_size492260_286 | -
Acyl-CoA:acetyl-CoA C-acyltransferase | Acetyl-CoA + Acyl-CoA <-> CoA + 3-Oxoacyl-CoA | cytosol | 2.3.1.16, 2.3.1.9 | scaffold2_size492260_286 | -
Lauroyl-CoA:acetyl-CoA C-acyltransferase | Acetyl-CoA + Lauroyl-CoA <-> CoA + 3-Oxotetradecanoyl-CoA | cytosol | 2.3.1.16, 2.3.1.9 | scaffold2_size492260_286 | -
rxn07681 | Acetyl-CoA + OPC6-CoA <-> CoA + 3-Oxo-OPC8-CoA | cytosol | 2.3.1.16, 2.3.1.9 | scaffold2_size492260_286 | -
rxn07685 | Acetyl-CoA + OPC4-CoA <-> CoA + 3-Oxo-OPC6-CoA | cytosol | 2.3.1.16, 2.3.1.9 | scaffold2_size492260_286 | -
rxn07689 | Acetyl-CoA + (+)-7-Isojasmonic acid CoA <-> CoA + 3-Oxo-OPC4-CoA | cytosol | 2.3.1.16, 2.3.1.9 | scaffold2_size492260_286 | -
rxn07727 | Acetyl-CoA + (4Z,7Z,10Z,13Z,16Z,19Z)-Docosahexaenoyl-CoA <-> CoA + (6Z,9Z,12Z,15Z,18Z,21Z)-3-Oxotetracosahexa-6,9,12,15,18,21-enoyl-CoA | cytosol | 2.3.1.16, 2.3.1.9 | scaffold2_size492260_286 | -
rxn07743 | Acetyl-CoA + (4Z,7Z,10Z,13Z,16Z)-Docosapentaenoyl-CoA <-> CoA + (6Z,9Z,12Z,15Z,18Z)-3-Oxotetracosapenta-6,9,12,15,18-enoyl-CoA | cytosol | 2.3.1.16, 2.3.1.9 | scaffold2_size492260_286 | -
7-methyl-3-oxo-6-octenoyl-CoA:acetyl-CoA C-acyltransferase | CoA + 7-Methyl-3-oxo-6-octenoyl-CoA <-> Acetyl-CoA + 5-Methylhex-4-enoyl-CoA | cytosol | 2.3.1.16, 2.3.1.9 | scaffold2_size492260_286 | -
3-methylcrotonyl-CoA:acetyl-CoA C-acyltransferase | CoA + 5-Methyl-3-oxo-4-hexenoyl-CoA <-> H+ + Acetyl-CoA + Dimethylacryloyl-CoA | cytosol | 2.3.1.16, 2.3.1.9 | scaffold2_size492260_286 | -
ATP:propanoate phosphotransferase | ATP + Propionate <-> ADP + Propionyl phosphate | cytosol | 2.7.2.15, 2.7.2.1 | scaffold5_size311984_32 | -
acetyl-CoA C-acyltransferase, putative / 3-ketoacyl-CoA thiolase, putative | CoA + 3alpha,7alpha-Dihydroxy-5beta-24-oxocholestanoyl-CoA -> Propionyl-CoA + Chenodeoxyglycocholoyl-CoA | cytosol | 2.3.1.16, 2.3.1.9 | scaffold2_size492260_286 | -
3-ketoacyl-CoA thiolase | CoA + 3-Oxostearoyl-CoA -> H+ + Acetyl-CoA + Palmitoyl-CoA | cytosol | 2.3.1.16, 2.3.1.9 | scaffold2_size492260_286 | -
Butyryl-CoA dehydrogenase (Etf complex) | 2 NADH + Crotonyl-CoA + 2 Oxidizedferredoxin -> 2 NAD + Butyryl-CoA + 2 Reducedferredoxin | cytosol | 1.3.1.109 | scaffold2_size492260_290 or scaffold2_size492260_291 | -